Glycerophospholipid metabolism in Prevotella copri ERR1022397
Subsystem of AGORA2 Prevotella copri ERR1022397, a genome-scale metabolic model of Prevotella copri ERR1022397, version 2.01. It holds 111 reactions and 17 genes.
Reactions are grouped by the subsystem they have in other AGORA2 strains.

1. 1-tetradecanoyl-sn-glycerol 3-phosphate O-acyltransferase (n-C12:0) (AGPAT120), EC 2.3.1.51
   1-acyl-sn-glycerol 3-phosphate(2-) + Dodecanoyl-ACP (n-C12:0ACP) → acyl carrier protein + 1,2-didodecanoyl-sn-glycerol 3-phosphate  (cytoplasm)
   Genes: ERR1022397.contigs.RAST.CDS.301

2. 2-methylbutanoyl-CoA[acyl-carrier-protein] transferase (2MBCOATA), EC 2.3.1.180
   2-methylbutanoyl-CoA(4-) + acyl carrier protein ⇌ 2-methylbutanoyl-ACP,2-methylbutyryl-ACP + Coenzyme A  (cytoplasm)
   Genes: ERR1022397.contigs.RAST.CDS.3194

3. 14-methyl-hexa-decanoyl-ACP[acyl-carrier-protein] transferase (AIHPDCOATA), EC 2.3.1.180
   14-methyl-hexa-decanoyl-ACP + Coenzyme A ⇌ acyl carrier protein + fa12coa,Anteiso-C17:0 CoA Anteisoheptadecanoyl-CoA  (cytoplasm)
   Genes: ERR1022397.contigs.RAST.CDS.3194

4. 12-methyl-tetra-decanoyl-ACP[acyl-carrier-protein] transferase (AIPDCOATA), EC 2.3.1.180
   12-methyl-tetra-decanoyl-ACP + Coenzyme A ⇌ acyl carrier protein + fa4coa,Anteiso-C15:0 CoA Anteisopentadecanoyl-CoA  (cytoplasm)
   Genes: ERR1022397.contigs.RAST.CDS.3194

5. 2-methylpropionyl-CoA[acyl-carrier-protein] transferase (IBCOATA), EC 2.3.1.180
   acyl carrier protein + isobutyryl-CoA(4-) ⇌ 2-methylpropionyl-ACP,isobutyryl-ACP + Coenzyme A  (cytoplasm)
   Genes: ERR1022397.contigs.RAST.CDS.3194

6. 14-methyl-pentadecanoyl-ACP[acyl-carrier-protein] transferase (IHDCOATA), EC 2.3.1.180
   14-methyl-pentadecanoyl-ACP + Coenzyme A ⇌ acyl carrier protein + fa6coa,Iso-C16:0 CoA Isohexadecanoyl-CoA  (cytoplasm)
   Genes: ERR1022397.contigs.RAST.CDS.3194

7. 15-methyl-hexa-decanoyl-ACP[acyl-carrier-protein] transferase (IHPDCOATA), EC 2.3.1.180
   15-methyl-hexa-decanoyl-ACP + Coenzyme A ⇌ acyl carrier protein + fa11coa, Iso-C17:0 CoA Isoheptadecanoyl-CoA  (cytoplasm)
   Genes: ERR1022397.contigs.RAST.CDS.3194

8. 13-methyl-tetra-decanoyl-ACP[acyl-carrier-protein] transferase (IPDCOATA), EC 2.3.1.180
   13-methyl-tetra-decanoyl-ACP + Coenzyme A ⇌ acyl carrier protein + fa3coa,Iso-C15:0 CoA Isopentadecanoyl-CoA  (cytoplasm)
   Genes: ERR1022397.contigs.RAST.CDS.3194

9. 12-methyl-tridecanoyl-ACP[acyl-carrier-protein] transferase (ITDCOATA), EC 2.3.1.180
   12-methyl-tridecanoyl-ACP + Coenzyme A ⇌ acyl carrier protein + fa1coa,Iso-C14:0 CoA Isotetradecanoyl-CoA  (cytoplasm)
   Genes: ERR1022397.contigs.RAST.CDS.3194

10. 3-methylbutanoyl-CoA[acyl-carrier-protein] transferase (IVCOATA), EC 2.3.1.180
   acyl carrier protein + Isovaleryl-CoA ⇌ 3-methylbutanoyl-ACP,isovaleryl-ACP + Coenzyme A  (cytoplasm)
   Genes: ERR1022397.contigs.RAST.CDS.3194

11. hexadecanoyl-ACP[acyl-carrier-protein] transferase (PMTCOATA), EC 2.3.1.180
   Coenzyme A + Palmitoyl-ACP (n-C16:0ACP) ⇌ acyl carrier protein + Palmitoyl-CoA (n-C16:0CoA)  (cytoplasm)
   Genes: ERR1022397.contigs.RAST.CDS.3194

12. stearyl-ACP[acyl-carrier-protein] transferase (STCOATA), EC 2.3.1.180
   Coenzyme A + Octadecanoyl-ACP (n-C18:0ACP) ⇌ acyl carrier protein + Stearoyl-CoA (n-C18:0CoA)  (cytoplasm)
   Genes: ERR1022397.contigs.RAST.CDS.3194

13. tetradecanoyl-ACP[acyl-carrier-protein] transferase (TDCOATA), EC 2.3.1.180
   Coenzyme A + Myristoyl-ACP (n-C14:0ACP) ⇌ acyl carrier protein + Tetradecanoyl-CoA (n-C14:0CoA)  (cytoplasm)
   Genes: ERR1022397.contigs.RAST.CDS.3194

14. myristoyl-1-acylglycerol-3-phosphate O-acyltransferase (ACOAAGPAT140), EC 2.3.1.51
   1-tetradecanoyl-sn-glycerol 3-phosphate + Tetradecanoyl-CoA (n-C14:0CoA) → Coenzyme A + 1,2-ditetradecanoyl-sn-glycerol 3-phosphate  (cytoplasm)
   Genes: ERR1022397.contigs.RAST.CDS.301

15. CDP-diacylglycerol synthetase (n-C14:0) (DASYN140), EC 2.7.7.41
   CTP + proton + 1,2-ditetradecanoyl-sn-glycerol 3-phosphate → CDP-1,2-ditetradecanoylglycerol + Diphosphate  (cytoplasm)
   Genes: ERR1022397.contigs.RAST.CDS.1237

16. Phosphatidylglycerol synthase (n-C14:0) (PGSA140), EC 2.7.8.5
   CDP-1,2-ditetradecanoylglycerol + Glycerol 3-phosphate → CMP + proton + Phosphatidylglycerophosphate (ditetradecanoyl, n-C14:0)  (cytoplasm)
   Genes: ERR1022397.contigs.RAST.CDS.2837

17. phosphatidylglycerol phosphate phosphatase (n-C14:0) (PGPP140), EC 3.1.3.27
   Water + Phosphatidylglycerophosphate (ditetradecanoyl, n-C14:0) → Phosphatidylglycerol (ditetradecanoyl, n-C14:0) + hydrogenphosphate  (cytoplasm)
   Genes: ERR1022397.contigs.RAST.CDS.3009 or ERR1022397.contigs.RAST.CDS.2836

18. myristoyl-cardiolipin synthase (CLPNS140), EC 2.7.8.-
   2 Phosphatidylglycerol (ditetradecanoyl, n-C14:0) ⇌ cardiolipin (tetratetradecanoyl, n-C14:0) + Glycerol  (cytoplasm)
   Genes: ERR1022397.contigs.RAST.CDS.2702 or ERR1022397.contigs.RAST.CDS.1134

19. palmitoyl-cardiolipin synthase (CLPNS160), EC 2.7.8.-
   2 Phosphatidylglycerol (dihexadecanoyl, n-C16:0) ⇌ cardiolipin (tetrahexadecanoyl, n-C16:0) + Glycerol  (cytoplasm)
   Genes: ERR1022397.contigs.RAST.CDS.2702 or ERR1022397.contigs.RAST.CDS.1134

20. stearoyl-cardiolipin synthase (CLPNS180), EC 2.7.8.-
   2 Phosphatidylglycerol (dioctadecanoyl, n-C18:0) ⇌ cardiolipin (tetraoctadecanoyl, n-C18:0) + Glycerol  (cytoplasm)
   Genes: ERR1022397.contigs.RAST.CDS.2702 or ERR1022397.contigs.RAST.CDS.1134

21. anteisopentadecanoyl-cardiolipin synthase (CLPNSAI15), EC 2.7.8.-
   2 Phosphatidylglycerol (12-methyl-tetradecanoyl, anteiso-C15) ⇌ cardiolipin (12-methyl-tetradecanoyl, anteiso-C15) + Glycerol  (cytoplasm)
   Genes: ERR1022397.contigs.RAST.CDS.1134 or ERR1022397.contigs.RAST.CDS.2702

22. anteisoheptadecanoyl-cardiolipin synthase (CLPNSAI17), EC 2.7.8.-
   2 Phosphatidylglycerol (14-methyl-hexadecanoyl, anteiso-C17) ⇌ cardiolipin (14-methyl-hexadecanoyl, anteiso-C17) + Glycerol  (cytoplasm)
   Genes: ERR1022397.contigs.RAST.CDS.1134 or ERR1022397.contigs.RAST.CDS.2702

23. isotetradecanoyl-cardiolipin synthase (CLPNSI14), EC 2.7.8.-
   2 Phosphatidylglycerol (12-methyltridecanoyl, iso-C14) ⇌ cardiolipin (12-methyl-tridecanoyl, iso-C14) + Glycerol  (cytoplasm)
   Genes: ERR1022397.contigs.RAST.CDS.2702 or ERR1022397.contigs.RAST.CDS.1134

24. isopentadecanoyl-cardiolipin synthase (CLPNSI15), EC 2.7.8.-
   2 Phosphatidylglycerol (13-methyltetradecanoyl, iso-C15) ⇌ cardiolipin (13-methyl-tetradecanoyl, iso-C15) + Glycerol  (cytoplasm)
   Genes: ERR1022397.contigs.RAST.CDS.2702 or ERR1022397.contigs.RAST.CDS.1134

25. isohexadecanoyl-cardiolipin synthase (CLPNSI16), EC 2.7.8.-
   2 Phosphatidylglycerol (14-methylpentadecanoyl, iso-C16) ⇌ cardiolipin (14-methyl-pentadecanoyl, iso-C16) + Glycerol  (cytoplasm)
   Genes: ERR1022397.contigs.RAST.CDS.2702 or ERR1022397.contigs.RAST.CDS.1134

26. isoheptadecanoyl-cardiolipin synthase (CLPNSI17), EC 2.7.8.-
   2 Phosphatidylglycerol (15-methyl-hexadecanoyl, iso-C17) ⇌ cardiolipin (15-methyl-hexadecanoyl, iso-C17) + Glycerol  (cytoplasm)
   Genes: ERR1022397.contigs.RAST.CDS.1134 or ERR1022397.contigs.RAST.CDS.2702

27. Phosphatidylserine syntase (n-C14:0) (PSSA140), EC 2.7.8.8
   CDP-1,2-ditetradecanoylglycerol + L-serine → CMP + proton + phosphatidylserine (ditetradecanoyl, n-C14:0)  (cytoplasm)
   Genes: ERR1022397.contigs.RAST.CDS.2136

28. Phosphatidylserine decarboxylase (n-C14:0) (PSD140), EC 4.1.1.65
   proton + phosphatidylserine (ditetradecanoyl, n-C14:0) → Carbon dioxide + phosphatidylethanolamine (ditetradecanoyl, n-C14:0)  (cytoplasm)
   Genes: ERR1022397.contigs.RAST.CDS.2135

29. stearoyl-1-acylglycerol-3-phosphate O-acyltransferase (ACOAAGPAT180), EC 2.3.1.51
   1-octadecanoyl-sn-glycerol 3-phosphate + Stearoyl-CoA (n-C18:0CoA) → Coenzyme A + 1,2-dioctadecanoyl-sn-glycerol 3-phosphate  (cytoplasm)
   Genes: ERR1022397.contigs.RAST.CDS.301

30. CDP-diacylglycerol synthetase (n-C18:0) (DASYN180), EC 2.7.7.41
   CTP + proton + 1,2-dioctadecanoyl-sn-glycerol 3-phosphate → CDP-1,2-dioctadecanoylglycerol + Diphosphate  (cytoplasm)
   Genes: ERR1022397.contigs.RAST.CDS.1237

31. Phosphatidylglycerol synthase (n-C18:0) (PGSA180), EC 2.7.8.5
   CDP-1,2-dioctadecanoylglycerol + Glycerol 3-phosphate → CMP + proton + Phosphatidylglycerophosphate (dioctadecanoyl, n-C18:0)  (cytoplasm)
   Genes: ERR1022397.contigs.RAST.CDS.2837

32. phosphatidylglycerol phosphate phosphatase (n-C18:0) (PGPP180), EC 3.1.3.27
   Water + Phosphatidylglycerophosphate (dioctadecanoyl, n-C18:0) → Phosphatidylglycerol (dioctadecanoyl, n-C18:0) + hydrogenphosphate  (cytoplasm)
   Genes: ERR1022397.contigs.RAST.CDS.2836 or ERR1022397.contigs.RAST.CDS.3009

33. Phosphatidylserine syntase (n-C18:0) (PSSA180), EC 2.7.8.8
   CDP-1,2-dioctadecanoylglycerol + L-serine → CMP + proton + phosphatidylserine (dioctadecanoyl, n-C18:0)  (cytoplasm)
   Genes: ERR1022397.contigs.RAST.CDS.2136

34. Phosphatidylserine decarboxylase (n-C18:0) (PSD180), EC 4.1.1.65
   proton + phosphatidylserine (dioctadecanoyl, n-C18:0) → Carbon dioxide + phosphatidylethanolamine (dioctadecanoyl, n-C18:0)  (cytoplasm)
   Genes: ERR1022397.contigs.RAST.CDS.2135

35. palmitoyl-1-acylglycerol-3-phosphate O-acyltransferase (ACOAAGPAT160), EC 2.3.1.51
   1-hexadecanoyl-sn-glycerol 3-phosphate + Palmitoyl-CoA (n-C16:0CoA) → Coenzyme A + 1,2-dihexadecanoyl-sn-glycerol 3-phosphate  (cytoplasm)
   Genes: ERR1022397.contigs.RAST.CDS.301

36. CDP-diacylglycerol synthetase (n-C16:0) (DASYN160), EC 2.7.7.41
   CTP + proton + 1,2-dihexadecanoyl-sn-glycerol 3-phosphate → CDP-1,2-dihexadecanoylglycerol + Diphosphate  (cytoplasm)
   Genes: ERR1022397.contigs.RAST.CDS.1237

37. Phosphatidylglycerol synthase (n-C16:0) (PGSA160), EC 2.7.8.5
   CDP-1,2-dihexadecanoylglycerol + Glycerol 3-phosphate → CMP + proton + Phosphatidylglycerophosphate (dihexadecanoyl, n-C16:0)  (cytoplasm)
   Genes: ERR1022397.contigs.RAST.CDS.2837

38. phosphatidylglycerol phosphate phosphatase (n-C16:0) (PGPP160), EC 3.1.3.27
   Water + Phosphatidylglycerophosphate (dihexadecanoyl, n-C16:0) → Phosphatidylglycerol (dihexadecanoyl, n-C16:0) + hydrogenphosphate  (cytoplasm)
   Genes: ERR1022397.contigs.RAST.CDS.2836 or ERR1022397.contigs.RAST.CDS.3009

39. Phosphatidylserine syntase (n-C16:0) (PSSA160), EC 2.7.8.8
   CDP-1,2-dihexadecanoylglycerol + L-serine → CMP + proton + phosphatidylserine (dihexadecanoyl, n-C16:0)  (cytoplasm)
   Genes: ERR1022397.contigs.RAST.CDS.2136

40. Phosphatidylserine decarboxylase (n-C16:0) (PSD160), EC 4.1.1.65
   proton + phosphatidylserine (dihexadecanoyl, n-C16:0) → Carbon dioxide + phosphatidylethanolamine (dihexadecanoyl, n-C16:0)  (cytoplasm)
   Genes: ERR1022397.contigs.RAST.CDS.2135

41. isotetradecanoyl-1-acylglycerol-3-phosphate O-acyltransferase (ACOAAGPATI14), EC 2.3.1.51
   1-isotetradecanoyl-sn-glycerol 3-phosphate (12-methyl-tridecanoyl, iso-C14) + fa1coa,Iso-C14:0 CoA Isotetradecanoyl-CoA → Coenzyme A + proton + 1,2-diisotetradecanoyl-sn-glycerol 3-phosphate (12-methyl-tridecanoyl, iso-C14)  (cytoplasm)
   Genes: ERR1022397.contigs.RAST.CDS.301

42. isotetradecanoyl-phosphatidate cytidylyltransferase (DASYNI14), EC 2.7.7.41
   CTP + proton + 1,2-diisotetradecanoyl-sn-glycerol 3-phosphate (12-methyl-tridecanoyl, iso-C14) → CDP-1,2-diisotetradecanoylglycerol (12-methyl-tridecanoyl, iso-C14) + Diphosphate  (cytoplasm)
   Genes: ERR1022397.contigs.RAST.CDS.1237

43. isotetradecanoyl-CDPdiacylglycerolsn-glycerol-3-phosphate 3-phosphatidyltransferase (PGSAI14), EC 2.7.8.5
   CDP-1,2-diisotetradecanoylglycerol (12-methyl-tridecanoyl, iso-C14) + Glycerol 3-phosphate → CMP + proton + Phosphatidylglycerophosphate (12-methyltridecanoyl, iso-C14)  (cytoplasm)
   Genes: ERR1022397.contigs.RAST.CDS.2837

44. isotetradecanoyl-Phosphatidylglycerophosphate phosphohydrolase (PGPPI14), EC 3.1.3.27
   Water + Phosphatidylglycerophosphate (12-methyltridecanoyl, iso-C14) → Phosphatidylglycerol (12-methyltridecanoyl, iso-C14) + hydrogenphosphate  (cytoplasm)
   Genes: ERR1022397.contigs.RAST.CDS.3009 or ERR1022397.contigs.RAST.CDS.2836

45. isotetradecanoyl-CDPdiacylglycerol-serine O-phosphatidyltransferase (PSSAI14), EC 2.7.8.8
   CDP-1,2-diisotetradecanoylglycerol (12-methyl-tridecanoyl, iso-C14) + L-serine → CMP + proton + Phosphatidylserine (12-methyl-tridecanoyl, iso-C14)  (cytoplasm)
   Genes: ERR1022397.contigs.RAST.CDS.2136

46. isotetradecanoyl-phosphatidylserine decarboxylase (PSDI14), EC 4.1.1.65
   proton + Phosphatidylserine (12-methyl-tridecanoyl, iso-C14) → Carbon dioxide + Phosphatidylethanolamine (12-methyl-tridecanoyl, iso-C14)  (cytoplasm)
   Genes: ERR1022397.contigs.RAST.CDS.2135

47. isopentadecanoyl-1-acylglycerol-3-phosphate O-acyltransferase (ACOAAGPATI15), EC 2.3.1.51
   1-isopentadecanoyl-sn-glycerol 3-phosphate (13-methyl-tetradecanoyl, iso-C15) + fa3coa,Iso-C15:0 CoA Isopentadecanoyl-CoA → Coenzyme A + proton + 1,2-diisopentadecanoyl-sn-glycerol 3-phosphate (13-methyl-tetradecanoyl, iso-C15)  (cytoplasm)
   Genes: ERR1022397.contigs.RAST.CDS.301

48. isopentadecanoyl-phosphatidate cytidylyltransferase (DASYNI15), EC 2.7.7.41
   CTP + proton + 1,2-diisopentadecanoyl-sn-glycerol 3-phosphate (13-methyl-tetradecanoyl, iso-C15) → CDP-1,2-diisopentadecanoylglycerol (13-methyl-tetradecanoyl, iso-C15) + Diphosphate  (cytoplasm)
   Genes: ERR1022397.contigs.RAST.CDS.1237

49. isopentadecanoyl-CDPdiacylglycerolsn-glycerol-3-phosphate 3-phosphatidyltransferase (PGSAI15), EC 2.7.8.5
   CDP-1,2-diisopentadecanoylglycerol (13-methyl-tetradecanoyl, iso-C15) + Glycerol 3-phosphate → CMP + proton + Phosphatidylglycerophosphate (13-methyltetradecanoyl, iso-C15)  (cytoplasm)
   Genes: ERR1022397.contigs.RAST.CDS.2837

50. isopentadecanoyl-Phosphatidylglycerophosphate phosphohydrolase (PGPPI15), EC 3.1.3.27
   Water + Phosphatidylglycerophosphate (13-methyltetradecanoyl, iso-C15) → Phosphatidylglycerol (13-methyltetradecanoyl, iso-C15) + hydrogenphosphate  (cytoplasm)
   Genes: ERR1022397.contigs.RAST.CDS.2836 or ERR1022397.contigs.RAST.CDS.3009

51. isopentadecanoyl-CDPdiacylglycerol-serine O-phosphatidyltransferase (PSSAI15), EC 2.7.8.8
   CDP-1,2-diisopentadecanoylglycerol (13-methyl-tetradecanoyl, iso-C15) + L-serine → CMP + proton + Phosphatidylserine (13-methyl-tetradecanoyl, iso-C15)  (cytoplasm)
   Genes: ERR1022397.contigs.RAST.CDS.2136

52. isopentadecanoyl-phosphatidylserine decarboxylase (PSDI15), EC 4.1.1.65
   proton + Phosphatidylserine (13-methyl-tetradecanoyl, iso-C15) → Carbon dioxide + Phosphatidylethanolamine (13-methyl-tetradecanoyl, iso-C15)  (cytoplasm)
   Genes: ERR1022397.contigs.RAST.CDS.2135

53. isoheptadecanoyl-1-acylglycerol-3-phosphate O-acyltransferase (ACOAAGPATI17), EC 2.3.1.51
   1-isoheptadecanoyl-sn-glycerol 3-phosphate (15-methyl-hexadecanoyl, iso-C17) + fa11coa, Iso-C17:0 CoA Isoheptadecanoyl-CoA → Coenzyme A + 1,2-diisoheptadecanoyl-sn-glycerol 3-phosphate (15-methyl-hexadecanoyl, iso-C17)  (cytoplasm)
   Genes: ERR1022397.contigs.RAST.CDS.301

54. isoheptadecanoyl-phosphatidate cytidylyltransferase (DASYNI17), EC 2.7.7.41
   CTP + proton + 1,2-diisoheptadecanoyl-sn-glycerol 3-phosphate (15-methyl-hexadecanoyl, iso-C17) → CDP-1,2-diisoheptadecanoylglycerol (15-methyl-hexadecanoyl, iso-C17) + Diphosphate  (cytoplasm)
   Genes: ERR1022397.contigs.RAST.CDS.1237

55. isoheptadecanoyl-CDPdiacylglycerolsn-glycerol-3-phosphate 3-phosphatidyltransferase (PGSAI17), EC 2.7.8.5
   CDP-1,2-diisoheptadecanoylglycerol (15-methyl-hexadecanoyl, iso-C17) + Glycerol 3-phosphate → CMP + proton + Phosphatidylglycerophosphate (15-methyl-hexadecanoyl, iso-C17)  (cytoplasm)
   Genes: ERR1022397.contigs.RAST.CDS.2837

56. isoheptadecanoyl-Phosphatidylglycerophosphate phosphohydrolase (PGPPI17), EC 3.1.3.27
   Water + Phosphatidylglycerophosphate (15-methyl-hexadecanoyl, iso-C17) → Phosphatidylglycerol (15-methyl-hexadecanoyl, iso-C17) + hydrogenphosphate  (cytoplasm)
   Genes: ERR1022397.contigs.RAST.CDS.3009 or ERR1022397.contigs.RAST.CDS.2836

57. isoheptadecanoyl-CDPdiacylglycerol-serine O-phosphatidyltransferase (PSSAI17), EC 2.7.8.8
   CDP-1,2-diisoheptadecanoylglycerol (15-methyl-hexadecanoyl, iso-C17) + L-serine → CMP + proton + Phosphatidylserine (15-methyl-hexadecanoyl, iso-C17)  (cytoplasm)
   Genes: ERR1022397.contigs.RAST.CDS.2136

58. isoheptadecanoyl-phosphatidylserine decarboxylase (PSDI17), EC 4.1.1.65
   proton + Phosphatidylserine (15-methyl-hexadecanoyl, iso-C17) → Carbon dioxide + Phosphatidylethanolamine (15-methyl-hexadecanoyl, iso-C17)  (cytoplasm)
   Genes: ERR1022397.contigs.RAST.CDS.2135

59. isoheptadecanoyl-glycerol-3-phosphate O-acyltransferase (G3PATI17), EC 2.3.1.15
   Glycerol 3-phosphate + fa11coa, Iso-C17:0 CoA Isoheptadecanoyl-CoA → 1-isoheptadecanoyl-sn-glycerol 3-phosphate (15-methyl-hexadecanoyl, iso-C17) + Coenzyme A  (cytoplasm)

60. isohexadecanoyl-1-acylglycerol-3-phosphate O-acyltransferase (ACOAAGPATI16), EC 2.3.1.51
   1-isohexadecanoyl-sn-glycerol 3-phosphate (14-methyl-pentadecanoyl, iso-C16) + fa6coa,Iso-C16:0 CoA Isohexadecanoyl-CoA → Coenzyme A + proton + 1,2-diisohexadecanoyl-sn-glycerol 3-phosphate (14-methyl-pentadecanoyl, iso-C16)  (cytoplasm)
   Genes: ERR1022397.contigs.RAST.CDS.301

61. isohexadecanoyl-phosphatidate cytidylyltransferase (DASYNI16), EC 2.7.7.41
   CTP + proton + 1,2-diisohexadecanoyl-sn-glycerol 3-phosphate (14-methyl-pentadecanoyl, iso-C16) → CDP-1,2-diisohexadecanoylglycerol (14-methyl-pentadecanoyl, iso-C16) + Diphosphate  (cytoplasm)
   Genes: ERR1022397.contigs.RAST.CDS.1237

62. isohexadecanoyl-CDPdiacylglycerolsn-glycerol-3-phosphate 3-phosphatidyltransferase (PGSAI16), EC 2.7.8.5
   CDP-1,2-diisohexadecanoylglycerol (14-methyl-pentadecanoyl, iso-C16) + Glycerol 3-phosphate → CMP + proton + Phosphatidylglycerophosphate (14-methylpentadecanoyl, iso-C16)  (cytoplasm)
   Genes: ERR1022397.contigs.RAST.CDS.2837

63. isohexadecanoyl-Phosphatidylglycerophosphate phosphohydrolase (PGPPI16), EC 3.1.3.27
   Water + Phosphatidylglycerophosphate (14-methylpentadecanoyl, iso-C16) → Phosphatidylglycerol (14-methylpentadecanoyl, iso-C16) + hydrogenphosphate  (cytoplasm)
   Genes: ERR1022397.contigs.RAST.CDS.3009 or ERR1022397.contigs.RAST.CDS.2836

64. isohexadecanoyl-CDPdiacylglycerol-serine O-phosphatidyltransferase (PSSAI16), EC 2.7.8.8
   CDP-1,2-diisohexadecanoylglycerol (14-methyl-pentadecanoyl, iso-C16) + L-serine → CMP + proton + Phosphatidylserine (14-methyl-pentadecanoyl, iso-C16)  (cytoplasm)
   Genes: ERR1022397.contigs.RAST.CDS.2136

65. isohexadecanoyl-phosphatidylserine decarboxylase (PSDI16), EC 4.1.1.65
   proton + Phosphatidylserine (14-methyl-pentadecanoyl, iso-C16) → Carbon dioxide + Phosphatidylethanolamine (14-methyl-pentadecanoyl, iso-C16)  (cytoplasm)
   Genes: ERR1022397.contigs.RAST.CDS.2135

66. anteisopentadecanoyl-1-acylglycerol-3-phosphate O-acyltransferase (ACOAAGPATAI15), EC 2.3.1.51
   1-anteisopentadecanoyl-sn-glycerol 3-phosphate (12-methyl-tetradecanoyl, anteiso-C15) + fa4coa,Anteiso-C15:0 CoA Anteisopentadecanoyl-CoA → Coenzyme A + proton + 1,2-dianteisopentadecanoyl-sn-glycerol 3-phosphate (12-methyl-tetradecanoyl, anteiso-C15)  (cytoplasm)
   Genes: ERR1022397.contigs.RAST.CDS.301

67. anteisopentadecanoyl-phosphatidate cytidylyltransferase (DASYNAI15), EC 2.7.7.41
   CTP + proton + 1,2-dianteisopentadecanoyl-sn-glycerol 3-phosphate (12-methyl-tetradecanoyl, anteiso-C15) → CDP-1,2-dianteisopentadecanoylglycerol (12-methyl-tetradecanoyl, anteiso-C15) + Diphosphate  (cytoplasm)
   Genes: ERR1022397.contigs.RAST.CDS.1237

68. anteisopentadecanoyl-CDPdiacylglycerolsn-glycerol-3-phosphate 3-phosphatidyltransferase (PGSAAI15), EC 2.7.8.5
   CDP-1,2-dianteisopentadecanoylglycerol (12-methyl-tetradecanoyl, anteiso-C15) + Glycerol 3-phosphate → CMP + proton + Phosphatidylglycerophosphate (12-methyl-tetradecanoyl, anteiso-C15)  (cytoplasm)
   Genes: ERR1022397.contigs.RAST.CDS.2837

69. anteisopentadecanoyl-Phosphatidylglycerophosphate phosphohydrolase (PGPPAI15), EC 3.1.3.27
   Water + Phosphatidylglycerophosphate (12-methyl-tetradecanoyl, anteiso-C15) → Phosphatidylglycerol (12-methyl-tetradecanoyl, anteiso-C15) + hydrogenphosphate  (cytoplasm)
   Genes: ERR1022397.contigs.RAST.CDS.2836 or ERR1022397.contigs.RAST.CDS.3009

70. anteisopentadecanoyl-CDPdiacylglycerol-serine O-phosphatidyltransferase (PSSAAI15), EC 2.7.8.8
   CDP-1,2-dianteisopentadecanoylglycerol (12-methyl-tetradecanoyl, anteiso-C15) + L-serine → CMP + proton + Phosphatidylserine (12-methyl-tetradecanoyl, anteiso-C15)  (cytoplasm)
   Genes: ERR1022397.contigs.RAST.CDS.2136

71. anteisopentadecanoyl-phosphatidylserine decarboxylase (PSDAI15), EC 4.1.1.65
   proton + Phosphatidylserine (12-methyl-tetradecanoyl, anteiso-C15) → Carbon dioxide + Phosphatidylethanolamine (12-methyl-tetradecanoyl, anteiso-C15)  (cytoplasm)
   Genes: ERR1022397.contigs.RAST.CDS.2135

72. anteisoheptadecanoyl-1-acylglycerol-3-phosphate O-acyltransferase (ACOAAGPATAI17), EC 2.3.1.51
   1-anteisoheptadecanoyl-sn-glycerol 3-phosphate (14-methyl-hexadecanoyl, anteiso-C17) + fa12coa,Anteiso-C17:0 CoA Anteisoheptadecanoyl-CoA → Coenzyme A + 1,2-dianteisoheptadecanoyl-sn-glycerol 3-phosphate (14-methyl-hexadecanoyl, anteiso-C17)  (cytoplasm)
   Genes: ERR1022397.contigs.RAST.CDS.301

73. anteisoheptadecanoyl-phosphatidate cytidylyltransferase (DASYNAI17), EC 2.7.7.41
   CTP + proton + 1,2-dianteisoheptadecanoyl-sn-glycerol 3-phosphate (14-methyl-hexadecanoyl, anteiso-C17) → CDP-1,2-dianteisoheptadecanoylglycerol (14-methyl-hexadecanoyl, anteiso-C17) + Diphosphate  (cytoplasm)
   Genes: ERR1022397.contigs.RAST.CDS.1237

74. anteisoheptadecanoyl-CDPdiacylglycerolsn-glycerol-3-phosphate 3-phosphatidyltransferase (PGSAAI17), EC 2.7.8.5
   CDP-1,2-dianteisoheptadecanoylglycerol (14-methyl-hexadecanoyl, anteiso-C17) + Glycerol 3-phosphate → CMP + proton + Phosphatidylglycerophosphate (14-methyl-hexadecanoyl, anteiso-C17)  (cytoplasm)
   Genes: ERR1022397.contigs.RAST.CDS.2837

75. anteisoheptadecanoyl-Phosphatidylglycerophosphate phosphohydrolase (PGPPAI17), EC 3.1.3.27
   Water + Phosphatidylglycerophosphate (14-methyl-hexadecanoyl, anteiso-C17) → Phosphatidylglycerol (14-methyl-hexadecanoyl, anteiso-C17) + hydrogenphosphate  (cytoplasm)
   Genes: ERR1022397.contigs.RAST.CDS.2836 or ERR1022397.contigs.RAST.CDS.3009

76. anteisoheptadecanoyl-CDPdiacylglycerol-serine O-phosphatidyltransferase (PSSAAI17), EC 2.7.8.8
   CDP-1,2-dianteisoheptadecanoylglycerol (14-methyl-hexadecanoyl, anteiso-C17) + L-serine → CMP + proton + Phosphatidylserine (14-methyl-hexadecanoyl, anteiso-C17)  (cytoplasm)
   Genes: ERR1022397.contigs.RAST.CDS.2136

77. anteisoheptadecanoyl-phosphatidylserine decarboxylase (PSDAI17), EC 4.1.1.65
   proton + Phosphatidylserine (14-methyl-hexadecanoyl, anteiso-C17) → Carbon dioxide + Phosphatidylethanolamine (14-methyl-hexadecanoyl, anteiso-C17)  (cytoplasm)
   Genes: ERR1022397.contigs.RAST.CDS.2135

78. anteisoheptadecanoyl-glycerol-3-phosphate O-acyltransferase (G3PATAI17), EC 2.3.1.15
   fa12coa,Anteiso-C17:0 CoA Anteisoheptadecanoyl-CoA + Glycerol 3-phosphate → 1-anteisoheptadecanoyl-sn-glycerol 3-phosphate (14-methyl-hexadecanoyl, anteiso-C17) + Coenzyme A  (cytoplasm)

79. CDP-diacylglycerol synthetase (n-C12:0) (DASYN120), EC 2.7.7.41
   CTP + proton + 1,2-didodecanoyl-sn-glycerol 3-phosphate → CDP-1,2-didodecanoylglycerol + Diphosphate  (cytoplasm)
   Genes: ERR1022397.contigs.RAST.CDS.1237

80. Phosphatidylglycerol synthase (n-C12:0) (PGSA120), EC 2.7.8.5
   CDP-1,2-didodecanoylglycerol + Glycerol 3-phosphate → CMP + proton + Phosphatidylglycerophosphate (didodecanoyl, n-C12:0)  (cytoplasm)
   Genes: ERR1022397.contigs.RAST.CDS.2837

81. phosphatidylglycerol phosphate phosphatase (n-C14:0) (PGPP120), EC 3.1.3.27
   Water + Phosphatidylglycerophosphate (didodecanoyl, n-C12:0) → Phosphatidylglycerol (didodecanoyl, n-C12:0) + hydrogenphosphate  (cytoplasm)
   Genes: ERR1022397.contigs.RAST.CDS.2836 or ERR1022397.contigs.RAST.CDS.3009

82. Phosphatidylserine syntase (n-C12:0) (PSSA120), EC 2.7.8.8
   CDP-1,2-didodecanoylglycerol + L-serine → CMP + proton + phosphatidylserine (didodecanoyl, n-C12:0)  (cytoplasm)
   Genes: ERR1022397.contigs.RAST.CDS.2136

83. Phosphatidylserine decarboxylase (n-C12:0) (PSD120), EC 4.1.1.65
   proton + phosphatidylserine (didodecanoyl, n-C12:0) → Carbon dioxide + phosphatidylethanolamine (didodecanoyl, n-C12:0)  (cytoplasm)
   Genes: ERR1022397.contigs.RAST.CDS.2135

84. 1-tetradecanoyl-sn-glycerol 3-phosphate O-acyltransferase (n-C14:0) (AGPAT140), EC 2.3.1.51
   1-tetradecanoyl-sn-glycerol 3-phosphate + Myristoyl-ACP (n-C14:0ACP) → acyl carrier protein + 1,2-ditetradecanoyl-sn-glycerol 3-phosphate  (cytoplasm)
   Genes: ERR1022397.contigs.RAST.CDS.301

85. 1-tetradec-7-enoyl-sn-glycerol 3-phosphate O-acyltransferase (n-C14:1) (AGPAT141), EC 2.3.1.51
   1-tetradec-7-enoyl-sn-glycerol 3-phosphate + cis-tetradec-7-enoyl-[acyl-carrier protein] (n-C14:1) → acyl carrier protein + 1,2-ditetradec-7-enoyl-sn-glycerol 3-phosphate  (cytoplasm)
   Genes: ERR1022397.contigs.RAST.CDS.301

86. CDP-diacylglycerol synthetase (n-C14:1) (DASYN141), EC 2.7.7.41
   CTP + proton + 1,2-ditetradec-7-enoyl-sn-glycerol 3-phosphate → CDP-1,2-ditetradec-7-enoylglycerol + Diphosphate  (cytoplasm)
   Genes: ERR1022397.contigs.RAST.CDS.1237

87. Phosphatidylglycerol synthase (n-C14:1) (PGSA141), EC 2.7.8.5
   CDP-1,2-ditetradec-7-enoylglycerol + Glycerol 3-phosphate → CMP + proton + Phosphatidylglycerophosphate (ditetradec-7-enoyl, n-C14:1)  (cytoplasm)
   Genes: ERR1022397.contigs.RAST.CDS.2837

88. phosphatidylglycerol phosphate phosphatase (n-C14:1) (PGPP141), EC 3.1.3.27
   Water + Phosphatidylglycerophosphate (ditetradec-7-enoyl, n-C14:1) → Phosphatidylglycerol (ditetradec-7-enoyl, n-C14:1) + hydrogenphosphate  (cytoplasm)
   Genes: ERR1022397.contigs.RAST.CDS.3009 or ERR1022397.contigs.RAST.CDS.2836

89. Phosphatidylserine syntase (n-C14:1) (PSSA141), EC 2.7.8.8
   CDP-1,2-ditetradec-7-enoylglycerol + L-serine → CMP + proton + phosphatidylserine (ditetradec-7-enoyl, n-C14:1)  (cytoplasm)
   Genes: ERR1022397.contigs.RAST.CDS.2136

90. Phosphatidylserine decarboxylase (n-C14:1) (PSD141), EC 4.1.1.65
   proton + phosphatidylserine (ditetradec-7-enoyl, n-C14:1) → Carbon dioxide + phosphatidylethanolamine (ditetradec-7-enoyl, n-C14:1)  (cytoplasm)
   Genes: ERR1022397.contigs.RAST.CDS.2135

91. 1-hexadecanoyl-sn-glycerol 3-phosphate O-acyltransferase (n-C16:0) (AGPAT160), EC 2.3.1.51
   1-hexadecanoyl-sn-glycerol 3-phosphate + Palmitoyl-ACP (n-C16:0ACP) → acyl carrier protein + 1,2-dihexadecanoyl-sn-glycerol 3-phosphate  (cytoplasm)
   Genes: ERR1022397.contigs.RAST.CDS.301

92. 1-hexadec-7-enoyl-sn-glycerol 3-phosphate O-acyltransferase (n-C16:1) (AGPAT161), EC 2.3.1.51
   1-hexadec-9-enoyl-sn-glycerol 3-phosphate + cis-hexadec-9-enoyl-[acyl-carrier protein] (n-C16:1) → acyl carrier protein + 1,2-dihexadec-9-enoyl-sn-glycerol 3-phosphate  (cytoplasm)
   Genes: ERR1022397.contigs.RAST.CDS.301

93. CDP-diacylglycerol synthetase (n-C16:1) (DASYN161), EC 2.7.7.41
   CTP + proton + 1,2-dihexadec-9-enoyl-sn-glycerol 3-phosphate → CDP-1,2-dihexadec-9-enoylglycerol + Diphosphate  (cytoplasm)
   Genes: ERR1022397.contigs.RAST.CDS.1237

94. Phosphatidylglycerol synthase (n-C16:1) (PGSA161), EC 2.7.8.5
   CDP-1,2-dihexadec-9-enoylglycerol + Glycerol 3-phosphate → CMP + proton + Phosphatidylglycerophosphate (dihexadec-9-enoyl, n-C16:1)  (cytoplasm)
   Genes: ERR1022397.contigs.RAST.CDS.2837

95. phosphatidylglycerol phosphate phosphatase (n-C16:1) (PGPP161), EC 3.1.3.27
   Water + Phosphatidylglycerophosphate (dihexadec-9-enoyl, n-C16:1) → Phosphatidylglycerol (dihexadec-9-enoyl, n-C16:1) + hydrogenphosphate  (cytoplasm)
   Genes: ERR1022397.contigs.RAST.CDS.3009 or ERR1022397.contigs.RAST.CDS.2836

96. Phosphatidylserine syntase (n-C16:1) (PSSA161), EC 2.7.8.8
   CDP-1,2-dihexadec-9-enoylglycerol + L-serine → CMP + proton + phosphatidylserine (dihexadec-9-enoyl, n-C16:1)  (cytoplasm)
   Genes: ERR1022397.contigs.RAST.CDS.2136

97. Phosphatidylserine decarboxylase (n-C16:1) (PSD161), EC 4.1.1.65
   proton + phosphatidylserine (dihexadec-9-enoyl, n-C16:1) → Carbon dioxide + phosphatidylethanolamine (dihexadec-9enoyl, n-C16:1)  (cytoplasm)
   Genes: ERR1022397.contigs.RAST.CDS.2135

98. 1-octadec-7-enoyl-sn-glycerol 3-phosphate O-acyltransferase (n-C18:1) (AGPAT181), EC 2.3.1.51
   1-octadec-11-enoyl-sn-glycerol 3-phosphate + cis-octadec-11-enoyl-[acyl-carrier protein] (n-C18:1) → acyl carrier protein + 1,2-dioctadec-11-enoyl-sn-glycerol 3-phosphate  (cytoplasm)
   Genes: ERR1022397.contigs.RAST.CDS.301

99. CDP-diacylglycerol synthetase (n-C18:1) (DASYN181), EC 2.7.7.41
   CTP + proton + 1,2-dioctadec-11-enoyl-sn-glycerol 3-phosphate → CDP-1,2-dioctadec-11-enoylglycerol + Diphosphate  (cytoplasm)
   Genes: ERR1022397.contigs.RAST.CDS.1237

100. Phosphatidylglycerol synthase (n-C18:1) (PGSA181), EC 2.7.8.5
   CDP-1,2-dioctadec-11-enoylglycerol + Glycerol 3-phosphate → CMP + proton + Phosphatidylglycerophosphate (dioctadec-11-enoyl, n-C18:1)  (cytoplasm)
   Genes: ERR1022397.contigs.RAST.CDS.2837

101. phosphatidylglycerol phosphate phosphatase (n-C18:1) (PGPP181), EC 3.1.3.27
   Water + Phosphatidylglycerophosphate (dioctadec-11-enoyl, n-C18:1) → Phosphatidylglycerol (dioctadec-11-enoyl, n-C18:1) + hydrogenphosphate  (cytoplasm)
   Genes: ERR1022397.contigs.RAST.CDS.2836 or ERR1022397.contigs.RAST.CDS.3009

102. Phosphatidylserine syntase (n-C18:1) (PSSA181), EC 2.7.8.8
   CDP-1,2-dioctadec-11-enoylglycerol + L-serine → CMP + proton + phosphatidylserine (dioctadec-11-enoyl, n-C18:1)  (cytoplasm)
   Genes: ERR1022397.contigs.RAST.CDS.2136

103. Phosphatidylserine decarboxylase (n-C18:1) (PSD181), EC 4.1.1.65
   proton + phosphatidylserine (dioctadec-11-enoyl, n-C18:1) → Carbon dioxide + phosphatidylethanolamine (dioctadec-11-enoyl, n-C18:1)  (cytoplasm)
   Genes: ERR1022397.contigs.RAST.CDS.2135

104. Glycerophosphodiester Phosphodiesterase (Glycerophosphocholine) (GPDDA1), EC 3.1.4.2, 3.1.4.46
   sn-Glycero-3-phosphocholine + Water → Choline + Glycerol 3-phosphate + proton  (cytoplasm)
   Genes: ERR1022397.contigs.RAST.CDS.1645 or ERR1022397.contigs.RAST.CDS.2455 or ERR1022397.contigs.RAST.CDS.2456 or ERR1022397.contigs.RAST.CDS.1432

105. glycerol-3-phosphate acyltransferase (C18:0) (G3PAT180), EC 2.3.1.15
   Glycerol 3-phosphate + Octadecanoyl-ACP (n-C18:0ACP) → 1-octadecanoyl-sn-glycerol 3-phosphate + acyl carrier protein  (cytoplasm)

106. 1-octadecanoyl-sn-glycerol 3-phosphate O-acyltransferase (n-C18:0) (AGPAT180), EC 2.3.1.51
   1-octadecanoyl-sn-glycerol 3-phosphate + Octadecanoyl-ACP (n-C18:0ACP) → acyl carrier protein + 1,2-dioctadecanoyl-sn-glycerol 3-phosphate  (cytoplasm)
   Genes: ERR1022397.contigs.RAST.CDS.301

107. Glycerol-3-Phosphate Dehydrogenase (NAD) (G3PD1), EC 1.1.1.94
   Glycerol 3-phosphate + Nicotinamide adenine dinucleotide ⇌ Dihydroxyacetone phosphate + proton + Nicotinamide adenine dinucleotide - reduced  (cytoplasm)
   Genes: ERR1022397.contigs.RAST.CDS.182

108. Alkaline Phosphatase (ALKP), EC 3.1.3.1
   Dihydroxyacetone phosphate + Water → glycerone + hydrogenphosphate  (cytoplasm)
   Genes: ERR1022397.contigs.RAST.CDS.2062 or ERR1022397.contigs.RAST.CDS.312

109. glycerol-3-phosphate dehydrogenase (NADP) (G3PD2), EC 1.1.1.94
   Glycerol 3-phosphate + Nicotinamide adenine dinucleotide phosphate → Dihydroxyacetone phosphate + proton + Nicotinamide adenine dinucleotide phosphate - reduced  (cytoplasm)
   Genes: ERR1022397.contigs.RAST.CDS.182

110. Glycerophosphodiester phosphodiesterase (Glycerophosphoethanolamine) (GPDDA2), EC 3.1.4.46
   sn-Glycero-3-phosphoethanolamine + Water → Ethanolamine + Glycerol 3-phosphate + proton  (cytoplasm)
   Genes: ERR1022397.contigs.RAST.CDS.2455 or ERR1022397.contigs.RAST.CDS.1645 or ERR1022397.contigs.RAST.CDS.2456 or ERR1022397.contigs.RAST.CDS.1432

111. Glycerophosphodiester phosphodiesterase (Glycerophosphoglycerol) (GPDDA4), EC 3.1.4.46
   Glycerophosphoglycerol + Water → Glycerol 3-phosphate + Glycerol + proton  (cytoplasm)
   Genes: ERR1022397.contigs.RAST.CDS.2455 or ERR1022397.contigs.RAST.CDS.1645 or ERR1022397.contigs.RAST.CDS.1432 or ERR1022397.contigs.RAST.CDS.2456